Pathway: Lipopolysaccharide biosynthesis - Mycobacterium tuberculosis CCDC5079
KEGG pathway mte00540
Organism: Mycobacterium tuberculosis CCDC5079 (Prokaryotes > Bacteria > Actinomycetota > Mycobacterium)
Derived from the reference map by orthology, which does not show that the pathway is active here.
Class: Metabolism > Glycan biosynthesis and metabolism

[Reactions]
* Sedoheptulose 7-phosphate <=> D-glycero-beta-D-manno-Heptose 7-phosphate (R05645, EC 5.3.1.28). Catalysed by D-sedoheptulose 7-phosphate isomerase: CCDC5079_0099.
* Sedoheptulose 7-phosphate <=> D-glycero-alpha-D-manno-Heptose 7-phosphate (R09769, EC 5.3.1.28). Catalysed by D-sedoheptulose 7-phosphate isomerase: CCDC5079_0099.
* D-glycero-alpha-D-manno-Heptose 7-phosphate => D-glycero-alpha-D-manno-Heptose 1,7-bisphosphate. D-glycero-alpha-D-manno-Heptose 7-phosphate + ATP <=> D-glycero-alpha-D-manno-Heptose 1,7-bisphosphate + ADP (R09770, EC 2.7.1.168). Catalysed by D-glycero-alpha-D-manno-heptose-7-phosphate kinase: CCDC5079_0100.
